Cardiolipin Biosynthesis CL(11:0/11:0/a-15:0/i-22:0) (PW258935)

Organism: Mus musculus
Category: Metabolic
Propagated by homology from PW184435

Reactions among these elements:
1. Dihydroxyacetone phosphate + NADH => Glycerol 3-phosphate + NAD; catalyst: Glycerol-3-phosphate dehydrogenase [NAD(+)], cytoplasmic (Gpd1)

Proteins:
Glycerol-3-phosphate dehydrogenase [NAD(+)], cytoplasmic (Gpd1, P13707); Glycerol-3-phosphate dehydrogenase [NAD(+)], cytoplasmic (Gpd1, Q5DTS5); 1-Acyl-sn-glycerol-3-phosphate acyltransferase epsilon (Agpat5, Q9D1E8); 1-acyl-sn-glycerol-3-phosphate acyltransferase epsilon (Agpat5, Q8CGN6); Phosphatidate cytidylyltransferase 2 (Cds2, Q99L43); Phosphatidate cytidylyltransferase 2 (Cds2, Q6NSU1); CDP-diacylglycerol--glycerol-3-phosphate 3-phosphatidyltransferase, mitochondrial (Pgs1, Q8BHF7); CDP-diacylglycerol--glycerol-3-phosphate 3-phosphatidyltransferase, mitochondrial (Pgs1, Q8R4R7); Phosphatidylglycerophosphatase and protein-tyrosine phosphatase 1 (Ptpmt1, Q66GT5); Phosphatidylglycerophosphatase and protein-tyrosine phosphatase 1 (Ptpmt1, Q9D622); Glycerol-3-phosphate acyltransferase; Cardiolipin synthase

Genes in the diagram:
Gpam, Crls1

Metabolites:
CDP-DG(a-15:0/i-22:0); Coenzyme A; Cytidine monophosphate; Cytidine triphosphate; Dihydroxyacetone phosphate; Glycerol 3-phosphate; Hydrogen Ion; NAD; NADH; PG(16:0/16:0); Phosphate; Pyrophosphate; Undecanoyl-CoA; Water

Description:
Cardiolipin (CL) is an important component of the inner mitochondrial membrane where it constitutes about 20% of the total lipid composition. It is essential for the optimal function of numerous enzymes that are involved in mitochondrial energy metabolism (Wikipedia). Cardiolipin biosynthesis occurs mainly in the mitochondria, but there also exists an alternative synthesis route for CDP-diacylglycerol that takes place in the endoplasmic reticulum. This second route may supplement this pathway. All membrane-localized enzymes are coloured dark green in the image. First, dihydroxyacetone phosphate (or glycerone phosphate) from glycolysis is used by the cytosolic enzyme glycerol-3-phosphate dehydrogenase [NAD(+)] to synthesize sn-glycerol 3-phosphate. Second, the mitochondrial outer membrane enzyme glycerol-3-phosphate acyltransferase esterifies an acyl-group to the sn-1 position of sn-glycerol 3-phosphate to form 1-acyl-sn-glycerol 3-phosphate (lysophosphatidic acid or LPA). Third, the enzyme 1-acyl-sn-glycerol-3-phosphate acyltransferase converts LPA into phosphatidic acid (PA or 1,2-diacyl-sn-glycerol 3-phosphate) by esterifying an acyl-group to the sn-2 position of the glycerol backbone. PA is then transferred to the inner mitochondrial membrane to continue cardiolipin synthesis. Fourth, magnesium-dependent phosphatidate cytidylyltransferase catalyzes the conversion of PA into CDP-diacylglycerol. Fifth, CDP-diacylglycerol--glycerol-3-phosphate 3-phosphatidyltransferase synthesizes phosphatidylglycerophosphate (PGP). Sixth, phosphatidylglycerophosphatase and protein-tyrosine phosphatase dephosphorylates PGP to form phosphatidylglycerol (PG). Last, cardiolipin synthase catalyzes the synthesis of cardiolipin by transferring a phosphatidyl group from a second CDP-diacylglycerol to PG. It requires a divalent metal cation cofactor.